One subsystem of ecModel_batch (SysBioChalmers/EnzymeConstrained_humanModels), a genome-scale metabolic model of Homo sapiens: 58 reactions and 9 genes.

1. (arm)
   hexacosenoyl-CoA + O2 => pmet_HMR_3326  (peroxisome)
   Genes: ACOX3 or ACOX1

2. (No1)
   12.8601 prot_O15254 [extracellular] + pmet_HMR_3326 [peroxisome] => H2O2 [peroxisome] + trans,cis-2,17-hexacosadienoyl-CoA [peroxisome]
   Genes: ACOX3

3. (No1)
   H2O [peroxisome] + trans,cis-2,17-hexacosadienoyl-CoA [peroxisome] + 1.5288e-07 prot_P40939 [extracellular] + 1.5288e-07 prot_Q08426 [extracellular] + 1.5288e-07 prot_O75521 [extracellular] + 1.5288e-07 prot_P42126 [extracellular] => 3(S)-hydroxy-hexacosenoyl-CoA [peroxisome]
   Genes: HADHA and EHHADH and ECI1 and ECI2

4. (No1)
   3(S)-hydroxy-hexacosenoyl-CoA [peroxisome] + NAD+ [peroxisome] + 1.5288e-07 prot_Q08426 [extracellular] + 1.5288e-07 prot_P09110 [extracellular] + 1.5288e-07 prot_P51659 [extracellular] => 3-oxo-hexacosenoyl-CoA [peroxisome] + H+ [peroxisome] + NADH [peroxisome]
   Genes: ACAA1 and EHHADH and HSD17B4

5. (No1)
   3-oxo-hexacosenoyl-CoA [peroxisome] + CoA [peroxisome] + 1.8769e-05 prot_P09110 [extracellular] + 1.8769e-05 prot_Q9ULV0 [extracellular] => (15Z)-tetracosenoyl-CoA [peroxisome] + acetyl-CoA [peroxisome]
   Genes: ACAA1 and MYO5B

6. (arm)
   (15Z)-tetracosenoyl-CoA + O2 => pmet_HMR_3330  (peroxisome)
   Genes: ACOX3 or ACOX1

7. (No1)
   12.8601 prot_O15254 [extracellular] + pmet_HMR_3330 [peroxisome] => H2O2 [peroxisome] + trans,cis-2,15-tetracosadienoyl-CoA [peroxisome]
   Genes: ACOX3

8. (No1)
   H2O [peroxisome] + trans,cis-2,15-tetracosadienoyl-CoA [peroxisome] + 1.5288e-07 prot_P40939 [extracellular] + 1.5288e-07 prot_Q08426 [extracellular] + 1.5288e-07 prot_O75521 [extracellular] + 1.5288e-07 prot_P42126 [extracellular] => 3(S)-hydroxy-cis-15-tetracosaenoyl-CoA [peroxisome]
   Genes: HADHA and EHHADH and ECI1 and ECI2

9. (No1)
   3(S)-hydroxy-cis-15-tetracosaenoyl-CoA [peroxisome] + NAD+ [peroxisome] + 1.5288e-07 prot_Q08426 [extracellular] + 1.5288e-07 prot_P09110 [extracellular] + 1.5288e-07 prot_P51659 [extracellular] => 3-oxo-cis-15-tetracosaenoyl-CoA [peroxisome] + H+ [peroxisome] + NADH [peroxisome]
   Genes: ACAA1 and EHHADH and HSD17B4

10. (No1)
   3-oxo-cis-15-tetracosaenoyl-CoA [peroxisome] + CoA [peroxisome] + 1.8769e-05 prot_P09110 [extracellular] + 1.8769e-05 prot_Q9ULV0 [extracellular] => (13Z)-docosenoyl-CoA [peroxisome] + acetyl-CoA [peroxisome]
   Genes: ACAA1 and MYO5B

11. (arm)
   (13Z)-docosenoyl-CoA + O2 => pmet_HMR_3334  (peroxisome)
   Genes: ACOX3 or ACOX1

12. (No1)
   12.8601 prot_O15254 [extracellular] + pmet_HMR_3334 [peroxisome] => H2O2 [peroxisome] + trans,cis-2,13-docosadienoyl-CoA [peroxisome]
   Genes: ACOX3

13. (No1)
   H2O [peroxisome] + trans,cis-2,13-docosadienoyl-CoA [peroxisome] + 1.5288e-07 prot_P40939 [extracellular] + 1.5288e-07 prot_Q08426 [extracellular] + 1.5288e-07 prot_O75521 [extracellular] + 1.5288e-07 prot_P42126 [extracellular] => 3(S)-hydroxy-13-cis-docosenoyl-CoA [peroxisome]
   Genes: HADHA and EHHADH and ECI1 and ECI2

14. (No1)
   3(S)-hydroxy-13-cis-docosenoyl-CoA [peroxisome] + NAD+ [peroxisome] + 1.5288e-07 prot_Q08426 [extracellular] + 1.5288e-07 prot_P09110 [extracellular] + 1.5288e-07 prot_P51659 [extracellular] => 3-oxo-13cis-docosenoyl-CoA [peroxisome] + H+ [peroxisome] + NADH [peroxisome]
   Genes: ACAA1 and EHHADH and HSD17B4

15. (No1)
   3-oxo-13cis-docosenoyl-CoA [peroxisome] + CoA [peroxisome] + 1.8769e-05 prot_P09110 [extracellular] + 1.8769e-05 prot_Q9ULV0 [extracellular] => (11Z)-eicosenoyl-CoA [peroxisome] + acetyl-CoA [peroxisome]
   Genes: ACAA1 and MYO5B

16. (arm)
   (11Z)-eicosenoyl-CoA + O2 => pmet_HMR_3338  (peroxisome)
   Genes: ACOX3 or ACOX1

17. (No1)
   12.8601 prot_O15254 [extracellular] + pmet_HMR_3338 [peroxisome] => H2O2 [peroxisome] + trans,cis-2,11-eicosadienoyl-CoA [peroxisome]
   Genes: ACOX3

18. (No1)
   H2O [peroxisome] + trans,cis-2,11-eicosadienoyl-CoA [peroxisome] + 1.5288e-07 prot_P40939 [extracellular] + 1.5288e-07 prot_Q08426 [extracellular] + 1.5288e-07 prot_O75521 [extracellular] + 1.5288e-07 prot_P42126 [extracellular] => 3(S)-hydroxy-11-cis-eicosenoyl-CoA [peroxisome]
   Genes: HADHA and EHHADH and ECI1 and ECI2

19. (No1)
   3(S)-hydroxy-11-cis-eicosenoyl-CoA [peroxisome] + NAD+ [peroxisome] + 1.5288e-07 prot_Q08426 [extracellular] + 1.5288e-07 prot_P09110 [extracellular] + 1.5288e-07 prot_P51659 [extracellular] => 3-oxo-11-cis-eicosenoyl-CoA [peroxisome] + H+ [peroxisome] + NADH [peroxisome]
   Genes: ACAA1 and EHHADH and HSD17B4

20. (No1)
   3-oxo-11-cis-eicosenoyl-CoA [peroxisome] + CoA [peroxisome] + 1.8769e-05 prot_P09110 [extracellular] + 1.8769e-05 prot_Q9ULV0 [extracellular] => acetyl-CoA [peroxisome] + oleoyl-CoA [peroxisome]
   Genes: ACAA1 and MYO5B

21. (arm)
   O2 + oleoyl-CoA => pmet_HMR_3342  (peroxisome)
   Genes: ACOX3 or ACOX1

22. (No1)
   12.8601 prot_O15254 [extracellular] + pmet_HMR_3342 [peroxisome] => H2O2 [peroxisome] + trans,cis-octadeca-2,9-dienoyl-CoA [peroxisome]
   Genes: ACOX3

23. (No1)
   H2O [peroxisome] + trans,cis-octadeca-2,9-dienoyl-CoA [peroxisome] + 1.5288e-07 prot_P40939 [extracellular] + 1.5288e-07 prot_Q08426 [extracellular] + 1.5288e-07 prot_O75521 [extracellular] + 1.5288e-07 prot_P42126 [extracellular] => (S)-3-hydroxyoleyleoyl-CoA [peroxisome]
   Genes: HADHA and EHHADH and ECI1 and ECI2

24. (No1)
   (S)-3-hydroxyoleyleoyl-CoA [peroxisome] + NAD+ [peroxisome] + 1.5288e-07 prot_Q08426 [extracellular] + 1.5288e-07 prot_P09110 [extracellular] + 1.5288e-07 prot_P51659 [extracellular] => 3-oxooleoyl-CoA [peroxisome] + H+ [peroxisome] + NADH [peroxisome]
   Genes: ACAA1 and EHHADH and HSD17B4

25. (No1)
   3-oxooleoyl-CoA [peroxisome] + CoA [peroxisome] + 1.8769e-05 prot_P09110 [extracellular] + 1.8769e-05 prot_Q9ULV0 [extracellular] => 7-hexadecenoyl-CoA [peroxisome] + acetyl-CoA [peroxisome]
   Genes: ACAA1 and MYO5B

26. (arm)
   7-hexadecenoyl-CoA + O2 => pmet_HMR_3346  (peroxisome)
   Genes: ACOX3 or ACOX1

27. (No1)
   12.8601 prot_O15254 [extracellular] + pmet_HMR_3346 [peroxisome] => H2O2 [peroxisome] + trans,cis-hexadeca-2,7-dienoyl-CoA [peroxisome]
   Genes: ACOX3

28. (No1)
   H2O [peroxisome] + trans,cis-hexadeca-2,7-dienoyl-CoA [peroxisome] + 1.5288e-07 prot_P40939 [extracellular] + 1.5288e-07 prot_Q08426 [extracellular] + 1.5288e-07 prot_O75521 [extracellular] + 1.5288e-07 prot_P42126 [extracellular] => (S)-3-hydroxy-7-hexadecenoyl-CoA [peroxisome]
   Genes: HADHA and EHHADH and ECI1 and ECI2

29. (No1)
   (S)-3-hydroxy-7-hexadecenoyl-CoA [peroxisome] + NAD+ [peroxisome] + 1.5288e-07 prot_Q08426 [extracellular] + 1.5288e-07 prot_P09110 [extracellular] + 1.5288e-07 prot_P51659 [extracellular] => 3-oxo-7-hexadecenoyl-CoA [peroxisome] + H+ [peroxisome] + NADH [peroxisome]
   Genes: ACAA1 and EHHADH and HSD17B4

30. (No1)
   3-oxo-7-hexadecenoyl-CoA [peroxisome] + CoA [peroxisome] + 1.8769e-05 prot_P09110 [extracellular] + 1.8769e-05 prot_Q9ULV0 [extracellular] => 5-tetradecenoyl-CoA [peroxisome] + acetyl-CoA [peroxisome]
   Genes: ACAA1 and MYO5B

31. (arm)
   5-tetradecenoyl-CoA + O2 => pmet_HMR_3350  (peroxisome)
   Genes: ACOX3 or ACOX1

32. (No1)
   12.8601 prot_O15254 [extracellular] + pmet_HMR_3350 [peroxisome] => H2O2 [peroxisome] + trans,cis-myristo-2,5-dienoyl-CoA [peroxisome]
   Genes: ACOX3

33. (No1)
   H2O [peroxisome] + trans,cis-myristo-2,5-dienoyl-CoA [peroxisome] + 1.5288e-07 prot_P40939 [extracellular] + 1.5288e-07 prot_Q08426 [extracellular] + 1.5288e-07 prot_O75521 [extracellular] + 1.5288e-07 prot_P42126 [extracellular] => cis-(3S)-hydroxytetradec-5-enoyl-CoA [peroxisome]
   Genes: HADHA and EHHADH and ECI1 and ECI2

34. (No1)
   cis-(3S)-hydroxytetradec-5-enoyl-CoA [peroxisome] + NAD+ [peroxisome] + 1.5288e-07 prot_Q08426 [extracellular] + 1.5288e-07 prot_P09110 [extracellular] + 1.5288e-07 prot_P51659 [extracellular] => 3-oxomyrist-5-enoyl-CoA [peroxisome] + H+ [peroxisome] + NADH [peroxisome]
   Genes: ACAA1 and EHHADH and HSD17B4

35. (No1)
   3-oxomyrist-5-enoyl-CoA [peroxisome] + CoA [peroxisome] + 1.8769e-05 prot_P09110 [extracellular] + 1.8769e-05 prot_Q9ULV0 [extracellular] => (3Z)-dodecenoyl-CoA [peroxisome] + acetyl-CoA [peroxisome]
   Genes: ACAA1 and MYO5B

36. (reversible) (No1)
   (3Z)-dodecenoyl-CoA [peroxisome] + 1.5288e-07 prot_P40939 [extracellular] + 1.5288e-07 prot_Q08426 [extracellular] + 1.5288e-07 prot_O75521 [extracellular] + 1.5288e-07 prot_P42126 [extracellular] => (2E)-dodecenoyl-CoA [peroxisome]
   Genes: HADHA and EHHADH and ECI1 and ECI2

37. (No1)
   (2E)-dodecenoyl-CoA [peroxisome] + 1.5288e-07 prot_P40939 [extracellular] + 1.5288e-07 prot_Q08426 [extracellular] + 1.5288e-07 prot_O75521 [extracellular] + 1.5288e-07 prot_P42126 [extracellular] => (3Z)-dodecenoyl-CoA [peroxisome]
   Genes: HADHA and EHHADH and ECI1 and ECI2

38. (No1)
   (2E)-dodecenoyl-CoA [peroxisome] + 1.5288e-07 prot_P40939 [extracellular] + 1.5288e-07 prot_Q08426 [extracellular] + 1.5288e-07 prot_O75521 [extracellular] + 1.5288e-07 prot_P42126 [extracellular] => (5Z)-dodecenoyl-CoA [peroxisome]
   Genes: HADHA and EHHADH and ECI1 and ECI2

39. (reversible) (No1)
   (5Z)-dodecenoyl-CoA [peroxisome] + 1.5288e-07 prot_P40939 [extracellular] + 1.5288e-07 prot_Q08426 [extracellular] + 1.5288e-07 prot_O75521 [extracellular] + 1.5288e-07 prot_P42126 [extracellular] => (2E)-dodecenoyl-CoA [peroxisome]
   Genes: HADHA and EHHADH and ECI1 and ECI2

40. (No2)
   12.8601 prot_Q15067 [extracellular] + pmet_HMR_3350 [peroxisome] => H2O2 [peroxisome] + trans,cis-myristo-2,5-dienoyl-CoA [peroxisome]
   Genes: ACOX1

41. (No2)
   12.8601 prot_Q15067 [extracellular] + pmet_HMR_3346 [peroxisome] => H2O2 [peroxisome] + trans,cis-hexadeca-2,7-dienoyl-CoA [peroxisome]
   Genes: ACOX1

42. (No2)
   12.8601 prot_Q15067 [extracellular] + pmet_HMR_3342 [peroxisome] => H2O2 [peroxisome] + trans,cis-octadeca-2,9-dienoyl-CoA [peroxisome]
   Genes: ACOX1

43. (No2)
   12.8601 prot_Q15067 [extracellular] + pmet_HMR_3338 [peroxisome] => H2O2 [peroxisome] + trans,cis-2,11-eicosadienoyl-CoA [peroxisome]
   Genes: ACOX1

44. (No2)
   12.8601 prot_Q15067 [extracellular] + pmet_HMR_3334 [peroxisome] => H2O2 [peroxisome] + trans,cis-2,13-docosadienoyl-CoA [peroxisome]
   Genes: ACOX1

45. (No2)
   12.8601 prot_Q15067 [extracellular] + pmet_HMR_3330 [peroxisome] => H2O2 [peroxisome] + trans,cis-2,15-tetracosadienoyl-CoA [peroxisome]
   Genes: ACOX1

46. (No2)
   12.8601 prot_Q15067 [extracellular] + pmet_HMR_3326 [peroxisome] => H2O2 [peroxisome] + trans,cis-2,17-hexacosadienoyl-CoA [peroxisome]
   Genes: ACOX1

47. (arm)
   O2 + palmitoleoyl-CoA => pmet_HMR_3364  (peroxisome)
   Genes: ACOX3 or ACOX1

48. (No1)
   12.8601 prot_O15254 [extracellular] + pmet_HMR_3364 [peroxisome] => H2O2 [peroxisome] + trans,cis-hexadeca-2,9-dienoyl-CoA [peroxisome]
   Genes: ACOX3

49. (No1)
   H2O [peroxisome] + trans,cis-hexadeca-2,9-dienoyl-CoA [peroxisome] + 1.5288e-07 prot_P40939 [extracellular] + 1.5288e-07 prot_Q08426 [extracellular] + 1.5288e-07 prot_O75521 [extracellular] + 1.5288e-07 prot_P42126 [extracellular] => (S)-3-hydroxypalmitoleoyl-CoA [peroxisome]
   Genes: HADHA and EHHADH and ECI1 and ECI2

50. (No1)
   (S)-3-hydroxypalmitoleoyl-CoA [peroxisome] + NAD+ [peroxisome] + 1.5288e-07 prot_Q08426 [extracellular] + 1.5288e-07 prot_P09110 [extracellular] + 1.5288e-07 prot_P51659 [extracellular] => 3-oxopalmitoleoyl-CoA [peroxisome] + H+ [peroxisome] + NADH [peroxisome]
   Genes: ACAA1 and EHHADH and HSD17B4

51. (No1)
   3-oxopalmitoleoyl-CoA [peroxisome] + CoA [peroxisome] + 1.8769e-05 prot_P09110 [extracellular] + 1.8769e-05 prot_Q9ULV0 [extracellular] => (7Z)-tetradecenoyl-CoA [peroxisome] + acetyl-CoA [peroxisome]
   Genes: ACAA1 and MYO5B

52. (arm)
   (7Z)-tetradecenoyl-CoA + O2 => pmet_HMR_3369  (peroxisome)
   Genes: ACOX3 or ACOX1

53. (No1)
   12.8601 prot_O15254 [extracellular] + pmet_HMR_3369 [peroxisome] => H2O2 [peroxisome] + trans,cis-myristo-2,7-dienoyl-CoA [peroxisome]
   Genes: ACOX3

54. (No1)
   H2O [peroxisome] + trans,cis-myristo-2,7-dienoyl-CoA [peroxisome] + 1.5288e-07 prot_P40939 [extracellular] + 1.5288e-07 prot_Q08426 [extracellular] + 1.5288e-07 prot_O75521 [extracellular] + 1.5288e-07 prot_P42126 [extracellular] => cis-(3S)-hydroxytetradec-7-enoyl-CoA [peroxisome]
   Genes: HADHA and EHHADH and ECI1 and ECI2

55. (No1)
   cis-(3S)-hydroxytetradec-7-enoyl-CoA [peroxisome] + NAD+ [peroxisome] + 1.5288e-07 prot_Q08426 [extracellular] + 1.5288e-07 prot_P09110 [extracellular] + 1.5288e-07 prot_P51659 [extracellular] => 3-oxomyrist-7-enoyl-CoA [peroxisome] + H+ [peroxisome] + NADH [peroxisome]
   Genes: ACAA1 and EHHADH and HSD17B4

56. (No1)
   3-oxomyrist-7-enoyl-CoA [peroxisome] + CoA [peroxisome] + 1.8769e-05 prot_P09110 [extracellular] + 1.8769e-05 prot_Q9ULV0 [extracellular] => (5Z)-dodecenoyl-CoA [peroxisome] + acetyl-CoA [peroxisome]
   Genes: ACAA1 and MYO5B

57. (No2)
   12.8601 prot_Q15067 [extracellular] + pmet_HMR_3369 [peroxisome] => H2O2 [peroxisome] + trans,cis-myristo-2,7-dienoyl-CoA [peroxisome]
   Genes: ACOX1

58. (No2)
   12.8601 prot_Q15067 [extracellular] + pmet_HMR_3364 [peroxisome] => H2O2 [peroxisome] + trans,cis-hexadeca-2,9-dienoyl-CoA [peroxisome]
   Genes: ACOX1

Subsystem: Beta oxidation of unsaturated fatty acids (n-9) (peroxisomal)